A KEGG organism pathway
Organism: Enterobacter cloacae subsp. cloacae ATCC 13047 (Prokaryotes > Bacteria > Enterobacteria > Enterobacter)
Projected from a reference pathway through KEGG orthologs, so not all of it need apply to this organism.

## Interactions and regulation (reference wiring, genes placed by orthology)
Key: -> activation, -| inhibition, => induced expression, =| repressed expression, --- binding, -+- dissociation, ..> indirect effect, -/- lost interaction, ... state change.
Orthophosphate is linked to ECL_01155 [phoR] (relation type not given)
ECL_01155 [phoR] -> ECL_01154 [phoB] (phosphorylation)
Nitrate/Nitrite is linked to narX and ECL_03766 [narQ] (relation type not given)
narX -> narL (phosphorylation)
narL =| ECL_00558 [frdA]; ECL_00557 [frdB]; ECL_00556 [frdC]; ECL_00555 [frdD]
narL => narG/narZ; narH/narY; narJ/narW; narI/narV; ECL_01901 [fdnG]/ECL_01902 [fdnG]; ECL_01903 [fdnH]; ECL_01904 [fdnI]
ECL_03766 [narQ] -> narL (phosphorylation)
Magnesium cation is linked to ECL_02505 [phoQ] (relation type not given)
ECL_02505 [phoQ] -> ECL_02504 [phoP] (phosphorylation)
Polymyxin B is linked to ECL_02505 [phoQ] (relation type not given)
Potassium cation is linked to ECL_04768 [envZ] (relation type not given)
ECL_04768 [envZ] -> ECL_04769 [ompR] (phosphorylation)
ECL_04769 [ompR] => ECL_03519 [ompC]; ECL_02724 [ompF]
D-Glucose 6-phosphate is linked to ECL_00038 [uhpC]/ECL_01120 [uhpC] (relation type not given)
ECL_00038 [uhpC]/ECL_01120 [uhpC] -> ECL_00037 [uhpB]
ECL_00037 [uhpB] -> ECL_00036 [uhpA] (phosphorylation)
ECL_00036 [uhpA] => ECL_00039 [uhpT]
L-Fucose is linked to ECL_01121 [fusK] (relation type not given)
ECL_01121 [fusK] -> ECL_01122 [fusR] (phosphorylation)
ECL_02271 [rstB] -> ECL_02269 [rstA] (phosphorylation)
ECL_05065 [cpxA] -> ECL_05064 [cpxR] (phosphorylation)
ECL_05064 [cpxR] => ECL_00965 [degP]; ECL_04496 [mzrA]
ECL_04496 [mzrA] -> ECL_04768 [envZ]
D-Glucose is linked to the complex of rcsC + ECL_01000 [rcsF] (relation type not given)
the complex of rcsC + ECL_01000 [rcsF] -> rcsD (phosphorylation)
rcsD -> the complex of rcsA + rcsB/ECL_00062 [rcsB] (phosphorylation)
ECL_01372 [sdiA] -> ECL_01374 [uvrY]
ECL_04030 [csrA] => ECL_04118 [barA]
ECL_04118 [barA] -> ECL_01374 [uvrY] (phosphorylation)
Fe3+ is linked to ECL_04563 [basS] (relation type not given)
ECL_04563 [basS] -> ECL_04562 [basR] (phosphorylation)
ECL_04562 [basR] => ECL_04863 [arnB]
Copper is linked to cusS/pcoS/ECL_A014 [cusS] (relation type not given)
cusS/pcoS/ECL_A014 [cusS] -> cusR/pcoR (phosphorylation)
cusR/pcoR => cusC; cusF; cusB; cusA/ECL_A030 [cusA]
ECL_03405 [baeS] -> ECL_03406 [baeR] (phosphorylation)
ECL_03406 [baeR] => ECL_03404 [mdtD]; ECL_03767 [acrD]
ECL_03406 [baeR] =| ECL_03401 [mdtA]; ECL_03402 [mdtB]; ECL_03403 [mdtC]
ECL_04447 [evgS] -> ECL_04448 [evgA] (phosphorylation)
L-Noradrenaline/L-Adrenaline -> ECL_04344 [qseC]
ECL_04344 [qseC] -> ECL_04343 [qseB] (phosphorylation)
ECL_04343 [qseB] => fliC; fliA; motA; flhD/ECL_01400 [flhD]; flhC/ECL_01401 [flhC]
Potassium cation -> ECL_03023 [kdpD]
ECL_03023 [kdpD] -> ECL_03024 [kdpE] (phosphorylation)
ECL_03024 [kdpE] => ECL_03020 [kdpA]; ECL_03021 [kdpB]; ECL_03022 [kdpC]
Ubiquinone/Menaquinone/2-Demethylmenaquinone -| ECL_04591 [arcB]
ECL_04591 [arcB] -> ECL_00811 [arcA] (phosphorylation)
ECL_03538 [tctE] -> ECL_03539 [tctD] (phosphorylation)
ECL_03539 [tctD] => ECL_03609 [tctA]; ECL_03608 [tctB]; ECL_03607 [tctC]
ECL_00969 [glnD] -> ECL_03890 [glnB]
ECL_03890 [glnB] -> ECL_05112 [glnL]
ECL_05112 [glnL] -> ECL_05113 [glnG] (phosphorylation)
ECL_05113 [glnG] => ECL_05111 [glnA]
Nitrogen is linked to ECL_05112 [glnL] (relation type not given)
L-Noradrenaline/L-Adrenaline is linked to ECL_04344 [qseC] (relation type not given)
ECL_04344 [qseC] -> ECL_03893 [glrK] (indirect effect)
ECL_03893 [glrK] -> the complex of ECL_03891 [glrR] + ECL_04584 [rpoN] (phosphorylation)
the complex of cheA/ECL_01404 [cheA] + ECL_04457 [aer] group (ECL_04457 [aer], ECL_00603 [tsr], ECL_00635 [tsr], ECL_00760 [tsr], ECL_01991 [tsr], ECL_03266 [tsr], ECL_01412 [tar], ECL_04456 [tar], ECL_01934 [trg], ECL_02058 [trg], ECL_01413 [tap], ECL_00581 [mcp], ECL_01608 [mcp], ECL_02252 [mcp], ECL_04322 [mcp]) + cheW/ECL_01405 [cheW] -> ECL_01416 [cheY]/ECL_03307 [cheY]; ECL_01415 [cheB]/ECL_03306 [cheB]; ECL_03619 [cheV] (phosphorylation)
ECL_01415 [cheB]/ECL_03306 [cheB] -| ECL_04457 [aer] group (demethylation)
cheR/ECL_01414 [cheR] -> ECL_04457 [aer] group (methylation)
Citrate is linked to ECL_04301 [dpiB] (relation type not given)
ECL_04301 [dpiB] -> ECL_04302 [dpiA] (phosphorylation)
ECL_04302 [dpiA] => ECL_04298 [citC]; ECL_04297 [citD]; ECL_04296 [citE]; ECL_04295 [citF]; ECL_04294 [citX]; ECL_04293 [citG]
Fumarate is linked to ECL_03247 [dcuS] (relation type not given)
ECL_03247 [dcuS] -> ECL_03248 [dcuR] (phosphorylation)
ECL_03248 [dcuR] => ECL_01391 [dcuB]
Pyruvate -> ECL_03436 [btsS]
ECL_03436 [btsS] -> ECL_03435 [btsR] (phosphorylation)
ECL_03435 [btsR] => ECL_00747 [btsT]
Pyruvate -> ECL_03724 [pyrS]
ECL_03724 [pyrS] -> ECL_03725 [pyrR] (phosphorylation)
ECL_03725 [pyrR] => ECL_00226 [oxlT]
flgM/ECL_03279 [flgM] -| fliA

## Genes
ECL_01155: phosphate regulon sensor protein [K07636; EC 2.7.13.3]
ECL_01154: transcriptional regulator PhoB [K07657]
pstS (ECL_05153): phosphate transport system substrate-binding protein [K02040]
ECL_02505: sensor protein PhoQ [K07637; EC 2.7.13.3]
ECL_02504: DNA-binding transcriptional regulator PhoP [K07660]
ECL_04768: osmolarity sensor protein [K07638; EC 2.7.13.3]
ECL_04769: osmolarity response regulator [K07659]
ECL_03519: OmpC porin [K09475]
ECL_02724: OmpF porin [K09476]
ECL_05065: two-component system, OmpR family, sensor histidine kinase CpxA [K07640; EC 2.7.13.3]
ECL_05064: two-component system, OmpR family, response regulator CpxR [K07662]
ECL_04496: hypothetical protein [K25864]
ECL_02271: sensor protein RstB [K07639; EC 2.7.13.3]
ECL_02269: DNA-binding transcriptional regulator RstA [K07661]
ECL_00965: serine endoprotease [K04771; EC 3.4.21.107]
ECL_03405: signal transduction histidine-protein kinase BaeS [K07642; EC 2.7.13.3]
ECL_03406: DNA-binding transcriptional regulator BaeR [K07664]
ECL_03401: multidrug efflux system subunit MdtA [K07799]
ECL_03402: multidrug efflux system subunit MdtB [K07788]
ECL_03403: multidrug efflux system subunit MdtC [K07789]
ECL_03404: multidrug efflux system protein MdtE [K18326]
ECL_03767: aminoglycoside/multidrug efflux system [K18324]
ECL_04563: sensor protein BasS/PmrB [K07643; EC 2.7.13.3]
ECL_04562: DNA-binding transcriptional regulator BasR [K07771]
ECL_04863: UDP-4-amino-4-deoxy-L-arabinose--oxoglutarate aminotransferase [K07806; EC 2.6.1.87]
cusS (ECL_01958): two-component system, OmpR family, heavy metal sensor histidine kinase CusS [K07644; EC 2.7.13.3]
pcoS (ECL_04876): two-component system, OmpR family, heavy metal sensor histidine kinase CusS [K07644; EC 2.7.13.3]
cusS (ECL_04898): sensor kinase CusS [K07644; EC 2.7.13.3]
pcoS (ECL_A012): copper resistant sensor kinase PcoS [K07644; EC 2.7.13.3]
ECL_A014: hypothetical protein [K07644; EC 2.7.13.3]
cusS (ECL_A036): silver resistance two-component system sensor kinase [K07644; EC 2.7.13.3]
cusR (ECL_01959): two-component system, OmpR family, copper resistance phosphate [K07665]
pcoR (ECL_04877): two-component system, OmpR family, copper resistance phosphate regulon response regulator CusR [K07665]
cusR (ECL_04897): DNA-binding transcriptional activator CusR [K07665]
pcoR (ECL_A015): two component heavy metal response transcriptional regulator [K07665]
cusR (ECL_A035): DNA-binding transcriptional activator CusR [K07665]
cusC (ECL_01960): copper/silver efflux system outer membrane protein CusC [K07796]
cusC (ECL_04893): Cu(I)/Ag(I) efflux system outer membrane protein CusC [K07796]
cusC (ECL_04896): Cu(I)/Ag(I) efflux system outer membrane protein CusC [K07796]
cusC (ECL_A033): Copper/silver efflux system outer membrane protein CusC [K07796]
cusF (ECL_01961): Cu(I)/Ag(I) efflux system periplasmic protein CusF [K07810]
cusF (ECL_04892): Cu(I)/Ag(I) efflux system periplasmic protein CusF [K07810]
cusF (ECL_A032): copper/silver efflux system protein CusF [K07810]
cusB (ECL_01962): Cu(I)/Ag(I) efflux system membrane protein CusB [K07798]
cusB (ECL_04891): Cu(I)/Ag(I) efflux system membrane protein CusB [K07798]
cusB (ECL_A031): copper/silver efflux system membrane fusion protein CusB [K07798]
cusA (ECL_01963): Cu(I)/Ag(I) efflux system membrane protein CusA [K07787]
cusA (ECL_04888): Cu(I)/Ag(I) efflux system membrane protein CusA [K07787]
ECL_A030: CzcA family heavy metal efflux protein [K07787]
ECL_04344: two-component system, OmpR family, sensor histidine kinase QseC [K07645; EC 2.7.13.3]
ECL_04343: two-component system, OmpR family, response regulator QseB [K07666]
ECL_01400: transcriptional activator FlhD [K02403]
flhD (ECL_03264): flagellar transcriptional activator FlhD [K02403]
ECL_01401: hypothetical protein [K02402]
flhC (ECL_03263): flagellar transcriptional activator FlhC [K02402]
fliC (ECL_01357): flagellin domain-containing protein [K02406]
fliC (ECL_03284): Phase 1 flagellin [K02406]
fliA (ECL_01366): flagellar biosynthesis sigma factor [K02405]
fliA (ECL_03265): RNA polymerase sigma factor for flagellar operon FliA [K02405]
motA (ECL_01402): flagellar motor protein MotA [K02556]
motA (ECL_03262): chemotaxis protein MotA [K02556]
ECL_03023: sensor protein KdpD [K07646; EC 2.7.13.3]
ECL_03024: two component transcriptional regulator [K07667]
ECL_03020: potassium-transporting ATPase subunit A [K01546]
ECL_03021: potassium-transporting ATPase subunit B [K01547; EC 7.2.2.6]
ECL_03022: potassium-transporting ATPase subunit C [K01548]
ECL_04591: aerobic respiration control sensor protein ArcB [K07648; EC 2.7.13.3]
ECL_00811: two-component response regulator [K07773]
ECL_03538: two-component system, OmpR family, sensor histidine kinase TctE [K07649; EC 2.7.13.3]
ECL_03539: two-component system, OmpR family, response regulator TctD [K07774]
ECL_03609: putative tricarboxylic transport membrane protein [K07793]
ECL_03608: putative tricarboxylic transport membrane protein [K07794]
ECL_03607: putative tricarboxylic transport membrane protein [K07795]
dnaA (ECL_00001): chromosomal replication initiator protein [K02313]
ECL_01923: D-alanyl-D-alanine dipeptidase [K08641; EC 3.4.13.22]
ECL_03117: iron complex outermembrane recepter protein [K19611]
ECL_04301: two-component system, CitB family, cit operon sensor histidine kinase CitA [K07700; EC 2.7.13.3]
ECL_04302: two-component system, CitB family, response regulator CitB [K07702]
ECL_04298: citrate lyase ligase [K01910; EC 6.2.1.22]
ECL_04297: citrate lyase acyl carrier protein [K01646]
ECL_04296: citrate lyase, beta subunit [K01644; EC 4.1.3.34]
ECL_04295: citrate lyase, alpha subunit [K01643; EC 2.8.3.10]
ECL_04294: phosphoribosyl-dephospho-CoA transferase [K05964; EC 2.7.7.61]
ECL_04293: triphosphoribosyl-dephospho-CoA synthase [K05966; EC 2.4.2.52]
ECL_03247: sensory histidine kinase DcuS [K07701; EC 2.7.13.3]
ECL_03248: DNA-binding transcriptional activator DcuR [K07703]
ECL_01391: anaerobic C4-dicarboxylate transporter [K07792]
ECL_01882: putative malate dehydrogenase (oxaloacetate-decarboxylating) [K00027; EC 1.1.1.38]
ECL_01910: malate dehydrogenase [K00027; EC 1.1.1.38]
ECL_01883: sodium:citrate symporter family protein [K11616]
ECL_03436: signal transduction histidine kinase, LytS [K27882; EC 2.7.13.3]
ECL_03435: putative two-component response-regulatory protein YehT [K27883]
ECL_00747: carbon starvation protein CstA [K23676]
ECL_03724: putative sensory kinase in two-component system [K27884; EC 2.7.13.3]
ECL_03725: putative response regulator in two-component system [K27885]
ECL_00226: oxalate/formate antiporter [K08177]
narX (ECL_01620): nitrate/nitrite sensor protein NarX [K07673; EC 2.7.13.3]
narL (ECL_01619): nitrate/nitrite response regulator [K07684]
ECL_03766: nitrate/nitrite sensor protein NarQ [K07674; EC 2.7.13.3]
narG (ECL_01622): nitrate reductase 1, alpha subunit [K00370; EC 1.7.5.1, 1.7.99.-]
narZ (ECL_01893): nitrate reductase 2, alpha subunit [K00370; EC 1.7.5.1, 1.7.99.-]
narH (ECL_01623): nitrate reductase 1, beta subunit [K00371; EC 1.7.5.1, 1.7.99.-]
narY (ECL_01892): nitrate reductase 2, beta subunit [K00371; EC 1.7.5.1, 1.7.99.-]
narI (ECL_01625): nitrate reductase 1, gamma subunit [K00374; EC 1.7.5.1, 1.7.99.-]
narV (ECL_01890): nitrate reductase 2, gamma subunit [K00374; EC 1.7.5.1, 1.7.99.-]
narJ (ECL_01624): nitrate reductase 1, delta subunit [K00373]
narW (ECL_01891): nitrate reductase 2, delta subunit [K00373]
ECL_01901: formate dehydrogenase [K08348; EC 1.17.5.3]
ECL_01902: formate dehydrogenase alpha subunit [K08348; EC 1.17.5.3]
ECL_01903: formate dehydrogenase beta subunit [K08349]
ECL_01904: formate dehydrogenase subunit gamma [K08350]
ECL_00558: fumarate reductase flavoprotein subunit [K00244; EC 1.3.5.1]
ECL_00557: fumarate reductase iron-sulfur subunit [K00245; EC 1.3.5.1]
ECL_00556: fumarate reductase subunit C [K00246]
ECL_00555: fumarate reductase subunit D [K00247]
ECL_00038: regulatory protein UhpC [K07783]
ECL_01120: major facilitator transporter [K07783]
ECL_00037: sensory histidine kinase UhpB [K07675; EC 2.7.13.3]
ECL_00036: DNA-binding transcriptional activator UhpA [K07686]
ECL_00039: sugar phosphate antiporter [K07784]
ECL_01121: integral membrane sensor signal transduction histidine kinase [K20263; EC 2.7.13.3]
ECL_01122: two component LuxR family transcriptional regulator [K20264]
ECL_01000: outer membrane lipoprotein [K06080]
rcsC (ECL_03522): two-component system, NarL family, capsular synthesis sensor histidine kinase RcsC [K07677; EC 2.7.13.3]
rcsD (ECL_03520): two-component system, NarL family, sensor histidine kinase RcsD [K07676; EC 2.7.13.3]
rcsA (ECL_03233): capsular biosynthesis positive transcription factor [K07781]
ECL_00062: hypothetical protein [K07687]
rcsB (ECL_03521): two-component system, NarL family, captular synthesis response regulator RcsB [K07687]
ECL_04118: hybrid sensory histidine kinase BarA [K07678; EC 2.7.13.3]
ECL_01374: two component transcriptional regulator, LuxR family [K07689]
ECL_01372: DNA-binding transcriptional activator SdiA [K07782]
ECL_04030: carbon storage regulator [K03563]
ECL_04447: two-component system, NarL family, sensor histidine kinase EvgS [K07679; EC 2.7.13.3]
ECL_04448: two-component system, NarL family, response regulator EvgA [K07690]
ECL_00094: two-component system, NarL family, response regulator, fimbrial Z [K07688]
fimZ (ECL_01284): two-component system, NarL family, response regulator, fimbrial Z [K07688]
ECL_01407: putative Type I pilus protein CsuA/B [K27078]
ECL_01408: spore coat U domain-containing protein [K27078]
ECL_01411: spore coat U domain-containing protein [K27078]
ECL_00092: P pilus assembly protein, chaperone PapD [K07346]
ECL_01409: type 1 pili usher pathway chaperone CsuC [K07346]
ECL_02381: chaperone protein LpfB [K07346]
ECL_02931: hypothetical protein [K07346]
ECL_00064: putative outer membrane usher protein FimD [K07347]
ECL_00091: P pilus assembly protein, porin PapC [K07347]
ECL_00940: fimbrial usher protein [K07347]
ECL_01410: fimbrial biogenesis outer membrane usher protein [K07347]
ECL_02380: outer membrane usher protein LpfC [K07347]
ECL_02932: Outer membrane usher protein lpfC [K07347]
ECL_04445: outer membrane usher protein [K07347]
ECL_00969: PII uridylyl-transferase [K00990; EC 2.7.7.59]
ECL_03890: nitrogen regulatory protein P-II 1 [K04751]
ECL_05112: nitrogen regulation protein NR(II) [K07708; EC 2.7.13.3]
ECL_05113: nitrogen regulation protein NR(I) [K07712]
ECL_05111: glutamine synthetase [K01915; EC 6.3.1.2]
ECL_02404: acetyl-CoA acetyltransferase [K00626; EC 2.3.1.9]
ECL_04179: acetyl-CoA acetyltransferase [K00626; EC 2.3.1.9]
ECL_04932: C4-dicarboxylate transporter DctA [K11103]
ECL_04584: RNA polymerase sigma-54 factor [K03092]
ECL_03893: two-component system, NtrC family, sensor histidine kinase YfhK [K07711; EC 2.7.13.3]
ECL_03891: two-component system, NtrC family, response regulator YfhA [K07715]
ECL_01414: chemotaxis methyltransferase CheR [K00575; EC 2.1.1.80]
cheR (ECL_03305): chemotaxis protein methyltransferase CheR [K00575; EC 2.1.1.80]
ECL_00581: methyl-accepting chemotaxis sensory transducer [K03406]
ECL_01608: methyl-accepting chemotaxis sensory transducer [K03406]
ECL_02252: methyl-accepting chemotaxis sensory transducer [K03406]
ECL_04322: methyl-accepting chemotaxis sensory transducer [K03406]
ECL_00603: methyl-accepting chemotaxis sensory transducer [K05874]
ECL_00635: methyl-accepting chemotaxis sensory transducer [K05874]
ECL_00760: methyl-accepting chemotaxis sensory transducer [K05874]
ECL_01991: methyl-accepting chemotaxis sensory transducer [K05874]
ECL_03266: Methyl-accepting chemotaxis protein [K05874]
ECL_01412: methyl-accepting chemotaxis sensory transducer [K05875]
ECL_04456: methyl-accepting chemotaxis sensory transducer [K05875]
ECL_01934: hypothetical protein [K05876]
ECL_02058: methyl-accepting chemotaxis sensory transducer [K05876]
ECL_01413: methyl-accepting protein IV [K05877]
ECL_04457: methyl-accepting chemotaxis sensory transducer [K03776]
ECL_01405: purine-binding chemotaxis protein [K03408]
cheW (ECL_03259): purine-binding chemotaxis protein CheW [K03408]
ECL_01404: chemotaxis protein CheA [K03407; EC 2.7.13.3]
cheA (ECL_03260): chemotaxis protein CheA [K03407; EC 2.7.13.3]
ECL_01416: chemotaxis regulatory protein CheY [K03413]
ECL_03307: Chemotaxis protein CheY [K03413]
ECL_01415: chemotaxis-specific methylesterase [K03412; EC 3.1.1.61, 3.5.1.44]
ECL_03306: chemotaxis-specific methylesterase [K03412; EC 3.1.1.61, 3.5.1.44]
ECL_03619: putative chemotaxis signal trancription protein [K03415]
ECL_04832: TRAP dicarboxylate transporter, DctP subunit [K11688]
ECL_04833: TRAP dicarboxylate transporter, DctQ sununit [K11689]
ECL_04834: TRAP dicarboxylate transporter, DctM subunit [K11690]
gltL (ECL_03051): glutamate/aspartate transport ATP-binding protein gltL [K10004; EC 7.4.2.1]
gltK (ECL_03050): glutamate/aspartate transport system permease protein [K10002]
gltJ (ECL_03049): glutamate/aspartate transport system permease protein [K10003]
gltI (ECL_03048): glutamate/aspartate transport system substrate-binding protein [K10001]
ECL_04734: cAMP-regulatory protein [K10914]
ECL_01753: enoyl-CoA hydratase [K13816]
ECL_01990: glutaminase [K01425; EC 3.5.1.2]
ECL_01845: cytochrome bd ubiquinol oxidase, subunit I [K00425; EC 7.1.1.7]
cydA (ECL_02047): cytochrome bd-I oxidase subunit I [K00425; EC 7.1.1.7]
ECL_02999: cytochrome bd-I oxidase subunit I [K00425; EC 7.1.1.7]
ECL_01844: cytochrome d ubiquinol oxidase, subunit II [K00426; EC 7.1.1.7]
cydB (ECL_02048): cytochrome bd-I oxidase subunit II [K00426; EC 7.1.1.7]
ECL_02998: cytochrome bd-I oxidase subunit II [K00426; EC 7.1.1.7]
ECL_02997: cyd operon protein YbgT [K00424; EC 7.1.1.7]
ECL_04363: putative outer membrane channel protein [K12340]
ECL_01020: putative polysaccharide export protein [K01991]
ECL_03385: polysaccharide export protein [K01991]
ECL_03429: polysaccharide export protein [K01991]
ECL_01021: protein-tyrosine-phosphatase [K25307; EC 3.1.3.48]
ECL_03384: tyrosine phosphatase [K25307; EC 3.1.3.48]
ECL_03428: phosphotyrosine-protein phosphatase [K25307; EC 3.1.3.48]
ECL_01022: tyrosine kinase [K16692; EC 2.7.10.3]
ECL_03383: tyrosine kinase [K16692; EC 2.7.10.3]
ECL_03427: cryptic autophosphorylating protein tyrosine kinase Etk [K16692; EC 2.7.10.3]
wecB (ECL_04999): UDP-N-acetylglucosamine 2-epimerase [K01791; EC 5.1.3.14]
ECL_04998: UDP-N-acetyl-D-mannosamine dehydrogenase [K02472; EC 1.1.1.336]
ECL_02969: putative pectinesterase [K01051; EC 3.1.1.11]
flgM (ECL_02567): negative regulator of flagellin synthesis FlgM [K02398]
ECL_03279: negative regulator of flagellin synthesis (anti-sigma-28 factor) [K02398]

This pathway is Two-component system - Enterobacter cloacae subsp. cloacae ATCC 13047.
KEGG pathway enc02020
Class: Environmental Information Processing > Signal transduction
